One subsystem of Succinivibrio_dextrinosolvens (ChildrenGutMicrobialGEMs), a genome-scale metabolic model of Succinivibrio dextrinosolvens: 9 reactions.

reaction | equation | compartment | EC | gene rule | PMID
Acetyl-CoA:D-glucosamine-1-phosphate N-acetyltransferase | D-Glucosamine1-phosphate + Acetyl-CoA -> H+ + CoA + N-Acetyl-D-glucosamine1-phosphate | cytosol | 2.3.1.157 | - | -
UTP:N-acetyl-alpha-D-glucosamine-1-phosphate uridylyltransferase | N-Acetyl-D-glucosamine1-phosphate + UTP <-> PPi + UDP-N-acetylglucosamine | cytosol | 2.7.7.23 | - | -
Phosphoenolpyruvate:UDP-N-acetyl-D-glucosamine | UDP-N-acetylglucosamine + Phosphoenolpyruvate <-> H+ + Phosphate + UDP-N-acetylglucosamine enolpyruvate | cytosol | 2.5.1.7 | - | -
UDP-N-acetylmuramate:NADP+ oxidoreductase | NADP + UDP-MurNAc <-> H+ + NADPH + UDP-N-acetylglucosamine enolpyruvate | cytosol | 1.1.1.158 | - | -
UDP-N-acetyl-D-glucosamine 4-epimerase | UDP-N-acetylglucosamine <-> UDP-N-acetyl-D-galactosamine | cytosol | 5.1.3.2 | - | -
N-Acetylneuraminate pyruvate-lyase (pyruvate-phosphorylating) | H2O + Phosphoenolpyruvate + N-Acetyl-D-mannosamine -> H+ + Phosphate + Neu5Ac | cytosol | 2.5.1.56 | - | -
CTP:N-acylneuraminate cytidylyltransferase | CTP + Neu5Ac -> PPi + CMP-N-acetylneuraminate | cytosol | 2.7.7.43 | - | -
D-Glucosamine 1-phosphate 1,6-phosphomutase | D-Glucosamine1-phosphate <-> D-Glucosamine phosphate | cytosol | 5.4.2.10 | - | -
N-Acetyl-D-glucosamine-6-phosphate amidohydrolase | H2O + N-Acetyl-D-glucosamine 6-phosphate <-> Acetate + D-Glucosamine phosphate | cytosol | 3.5.1.25 | - | -

Subsystem: Amino sugar and nucleotide sugar metabolism